One subsystem of Path2Models BMID000000141285, a genome-scale metabolic model of Escherichia coli O9:H4 (strain HS): 3 reactions and 3 genes.
The model assigns no subsystems; reactions are grouped by the KEGG pathway of their KEGG reaction, so a group may be only a fragment of its pathway. Arrows are two-way because the pipeline did not curate directions.

reaction | equation | compartment | EC | gene rule | PMID
retinol:NAD+ oxidoreductase | H(+) + NADH(2-) + retinal <-> all-trans-retinol + NAD(+) | intracellular | 1.1.1.1, 1.1.1.105 | EcHS_A0421 or EcHS_A1563 | -
retinol: NADP+ oxidoreductase | H(+) + retinal + NADPH <-> all-trans-retinol + NADP(+) | intracellular | 1.1.1.-, 1.1.1.105, 1.1.1.300 | EcHS_A0421 or EcHS_A1563 | -
retinyl-palmitate palmitohydrolase | H2O + all-trans-retinyl palmitate <-> H(+) + palmitate + all-trans-retinol | intracellular | 3.1.1.-, 3.1.1.1, 3.1.1.13, 3.1.1.21, 3.1.1.3, 3.1.1.64 | MetaCyc_GHHI_3605_MONOMER | -

Genes: EcHS_A0421, EcHS_A1563, MetaCyc_GHHI_3605_MONOMER

Subsystem: Retinol metabolism